One subsystem of ecoli_k12_genome (kshitijtandon/fisabio-gapseq-workshop), a genome-scale metabolic model of an organism or community that the file does not name: 42 reactions and 16 genes.

1. ATP:D-glucose 6-phosphotransferase, EC 2.7.1.1, 2.7.1.2
   D-Glucose + ATP -> H+ + ADP + D-glucose-6-phosphate  (cytosol)
   Genes: NP_414928.2 or NP_415637.1
   KEGG R00299; MetaNetX MNXR100612

2. D-glucose-6-phosphate aldose-ketose-isomerase, EC 5.3.1.9
   D-glucose-6-phosphate <-> D-fructose-6-phosphate  (cytosol)
   Genes: NP_418449.1
   KEGG R00771; MetaNetX MNXR106678

3. ATP:D-fructose-6-phosphate 1-phosphotransferase, EC 2.7.1.11
   ATP + D-fructose-6-phosphate -> H+ + ADP + D-fructose-1,6-bisphosphate  (cytosol)
   Genes: NP_418351.1
   KEGG R00756; MetaNetX MNXR106666

4. D-fructose-1,6-bisphosphate D-glyceraldehyde-3-phosphate-lyase (glycerone-phosphate-forming), EC 4.1.2.13, 4.1.2.7
   D-fructose-1,6-bisphosphate <-> Glycerone-phosphate + Glyceraldehyde3-phosphate  (cytosol)
   Genes: NP_416600.4
   KEGG R01068; MetaNetX MNXR99459

5. D-glyceraldehyde-3-phosphate aldose-ketose-isomerase, EC 5.3.1.1
   Glyceraldehyde3-phosphate <-> Glycerone-phosphate  (cytosol)
   Genes: NP_418354.1
   KEGG R01015; MetaNetX MNXR104918

6. Sedoheptulose 1,7-bisphosphate D-glyceraldehyde-3-phosphate-lyase, EC 4.1.2.13, 4.1.2.7
   Sedoheptulose 1,7-bisphosphate <-> Glycerone-phosphate + D-Erythrose4-phosphate  (cytosol)
   Genes: NP_416600.4
   KEGG R01829; MetaNetX MNXR99461

7. D-Fructose 1-phosphate D-glyceraldehyde-3-phosphate-lyase, EC 4.1.2.13, 4.1.2.7
   D-fructose-1-phosphate <-> Glycerone-phosphate + D-Glyceraldehyde  (cytosol)
   Genes: NP_416600.4
   KEGG R02568; MetaNetX MNXR99460

8. beta-D-fructose-1,6-bisphosphate D-glyceraldehyde-3-phosphate-lyase (glycerone-phosphate-forming), EC 4.1.2.13, 4.1.2.7
   1,6-di-O-phosphonato-beta-D-fructofuranose <-> Glycerone-phosphate + Glyceraldehyde3-phosphate  (cytosol)
   Genes: NP_416600.4

9. D-Glyceraldehyde-3-phosphate:NAD+ oxidoreductase(phosphorylating), EC 1.2.1.12
   Phosphate + NAD + Glyceraldehyde3-phosphate <-> H+ + NADH + 1,3-Bisphospho-D-glycerate  (cytosol)
   Genes: NP_416293.1 or NP_417402.1
   KEGG R01061; MetaNetX MNXR100040

10. ATP:3-phospho-D-glycerate 1-phosphotransferase, EC 2.7.2.3
   ATP + 3-Phosphoglycerate <-> ADP + 1,3-Bisphospho-D-glycerate  (cytosol)
   Genes: NP_417401.1
   KEGG R01512; MetaNetX MNXR102538

11. CTP:D-fructose-6-phosphate 1-phosphotransferase, EC 2.7.1.11
   CTP + D-fructose-6-phosphate -> H+ + CDP + D-fructose-1,6-bisphosphate  (cytosol)
   Genes: NP_418351.1
   KEGG R00767; MetaNetX MNXR106674

12. CTP:pyruvate 2-O-phosphotransferase, EC 2.7.1.40
   H+ + Phosphoenolpyruvate + CDP -> Pyruvate + CTP  (cytosol)
   Genes: NP_416191.1 or NP_416368.1
   KEGG R00572; MetaNetX MNXR103373

13. CTP:Sedoheptulose 7-phosphate 1-phosphotransferase, EC 2.7.1.11
   CTP + Sedoheptulose7-phosphate -> H+ + CDP + Sedoheptulose 1,7-bisphosphate  (cytosol)
   Genes: NP_418351.1

14. CTP:D-Tagatose 6-phosphate 1-phosphotransferase, EC 2.7.1.11
   CTP + D-Tagatose 6-phosphate -> H+ + CDP + D-Tagatose 1,6-biphosphate  (cytosol)
   Genes: NP_418351.1
   KEGG R03237; MetaNetX MNXR108039

15. CTP:D-fructose-6-phosphate 1-phosphotransferase, EC 2.7.1.11
   CTP + 6-O-phosphonato-beta-D-fructofuranose -> H+ + CDP + 1,6-di-O-phosphonato-beta-D-fructofuranose  (cytosol)
   Genes: NP_418351.1

16. UTP:D-fructose-6-phosphate 1-phosphotransferase, EC 2.7.1.11
   UTP + D-fructose-6-phosphate -> H+ + UDP + D-fructose-1,6-bisphosphate  (cytosol)
   Genes: NP_418351.1
   KEGG R00769; MetaNetX MNXR106676

17. ITP:D-fructose-6-phosphate 1-phosphotransferase, EC 2.7.1.11
   ITP + D-fructose-6-phosphate -> H+ + IDP + D-fructose-1,6-bisphosphate  (cytosol)
   Genes: NP_418351.1
   KEGG R00770; MetaNetX MNXR106677

18. ITP:pyruvate 2-O-phosphotransferase, EC 2.7.1.40
   H+ + Phosphoenolpyruvate + IDP -> Pyruvate + ITP  (cytosol)
   Genes: NP_416191.1 or NP_416368.1
   KEGG R00724; MetaNetX MNXR103374

19. ITP:Sedoheptulose 7-phosphate 1-phosphotransferase, EC 2.7.1.11
   ITP + Sedoheptulose7-phosphate -> H+ + IDP + Sedoheptulose 1,7-bisphosphate  (cytosol)
   Genes: NP_418351.1

20. ITP:D-Tagatose 6-phosphate 1-phosphotransferase, EC 2.7.1.11
   ITP + D-Tagatose 6-phosphate -> H+ + IDP + D-Tagatose 1,6-biphosphate  (cytosol)
   Genes: NP_418351.1
   KEGG R03239; MetaNetX MNXR108041

21. ITP:D-fructose-6-phosphate 1-phosphotransferase, EC 2.7.1.11
   ITP + 6-O-phosphonato-beta-D-fructofuranose -> H+ + IDP + 1,6-di-O-phosphonato-beta-D-fructofuranose  (cytosol)
   Genes: NP_418351.1

22. beta-D-Glucose 6-phosphate ketol-isomerase, EC 5.3.1.9
   beta-D-Glucose 6-phosphate <-> D-fructose-6-phosphate  (cytosol)
   Genes: NP_418449.1

23. alpha-D-Glucose 6-phosphate ketol-isomerase, EC 5.3.1.9
   D-glucose-6-phosphate <-> beta-D-Glucose 6-phosphate  (cytosol)
   Genes: NP_418449.1

24. 2-phospho-D-glycerate hydro-lyase (phosphoenolpyruvate-forming), EC 4.2.1.11
   2-Phospho-D-glycerate <-> H2O + Phosphoenolpyruvate  (cytosol)
   Genes: NP_417259.1
   KEGG R00658; MetaNetX MNXR97932

25. ATP:pyruvate 2-O-phosphotransferase, EC 2.7.1.40
   H+ + ADP + Phosphoenolpyruvate -> Pyruvate + ATP  (cytosol)
   Genes: NP_416191.1 or NP_416368.1
   KEGG R00200; MetaNetX MNXR103371

26. GTP:pyruvate 2-O-phosphotransferase, EC 2.7.1.40
   H+ + Phosphoenolpyruvate + GDP -> Pyruvate + GTP  (cytosol)
   Genes: NP_416191.1 or NP_416368.1
   KEGG R00430; MetaNetX MNXR100460

27. UTP:pyruvate 2-O-phosphotransferase, EC 2.7.1.40
   H+ + UDP + Phosphoenolpyruvate -> Pyruvate + UTP  (cytosol)
   Genes: NP_416191.1 or NP_416368.1
   KEGG R00659; MetaNetX MNXR103372

28. UTP:Sedoheptulose 7-phosphate 1-phosphotransferase, EC 2.7.1.11
   UTP + Sedoheptulose7-phosphate -> H+ + UDP + Sedoheptulose 1,7-bisphosphate  (cytosol)
   Genes: NP_418351.1

29. UTP:D-Tagatose 6-phosphate 1-phosphotransferase, EC 2.7.1.11
   UTP + D-Tagatose 6-phosphate -> H+ + UDP + D-Tagatose 1,6-biphosphate  (cytosol)
   Genes: NP_418351.1
   KEGG R03238; MetaNetX MNXR108040

30. UTP:D-fructose-6-phosphate 1-phosphotransferase, EC 2.7.1.11
   UTP + 6-O-phosphonato-beta-D-fructofuranose -> H+ + UDP + 1,6-di-O-phosphonato-beta-D-fructofuranose  (cytosol)
   Genes: NP_418351.1

31. dATP:pyruvate 2-O-phosphotransferase, EC 2.7.1.40
   H+ + Phosphoenolpyruvate + dADP -> Pyruvate + dATP  (cytosol)
   Genes: NP_416191.1 or NP_416368.1
   KEGG R01138; MetaNetX MNXR97145

32. dGTP:pyruvate 2-O-phosphotransferase, EC 2.7.1.40
   H+ + Phosphoenolpyruvate + dGDP -> Pyruvate + dGTP  (cytosol)
   Genes: NP_416191.1 or NP_416368.1
   KEGG R01858; MetaNetX MNXR95613

33. NTP:pyruvate O2-phosphotransferase, EC 2.7.1.40
   H+ + Phosphoenolpyruvate + NDP -> Pyruvate + NTP  (cytosol)
   Genes: NP_416191.1 or NP_416368.1
   KEGG R02320; MetaNetX MNXR107441

34. 2,3-bisphospho-D-glycerate 2-phosphohydrolase, EC 5.4.2.11, 3.1.3.13
   H2O + DPG -> Phosphate + 2 H+ + 3-Phosphoglycerate  (cytosol)
   Genes: NP_415276.1

35. 2-Phospho-D-glycerate 2,3-phosphomutase, EC 5.4.2.12
   2-Phospho-D-glycerate <-> 3-Phosphoglycerate  (cytosol)
   Genes: NP_415276.1 or NP_418069.1
   KEGG R01518; MetaNetX MNXR102547

36. ATP:beta-D-glucose 6-phosphotransferase, EC 2.7.1.1, 2.7.1.2
   beta-D-Glucose + ATP -> H+ + ADP + beta-D-Glucose 6-phosphate  (cytosol)
   Genes: NP_414928.2 or NP_415637.1
   KEGG R01600; MetaNetX MNXR107081

37. ATP:Sedoheptulose 7-phosphate 1-phosphotransferase, EC 2.7.1.11
   ATP + Sedoheptulose7-phosphate -> H+ + ADP + Sedoheptulose 1,7-bisphosphate  (cytosol)
   Genes: NP_418351.1
   KEGG R01843; MetaNetX MNXR102510

38. ATP:D-tagatose-6-phosphate 1-phosphotransferase, EC 2.7.1.11
   ATP + D-Tagatose 6-phosphate -> H+ + ADP + D-Tagatose 1,6-biphosphate  (cytosol)
   Genes: NP_416237.3 or NP_416673.1 or NP_418351.1
   KEGG R03236; MetaNetX MNXR102509

39. 3-Phospho-D-erythronate hydro-lyase, EC 4.2.1.11
   3-Phospho-D-erythronate <-> H2O + Phosphoenol-4-deoxy-3-tetrulosonate  (cytosol)
   Genes: NP_417259.1
   KEGG R04206; MetaNetX MNXR108733

40. ATP:alpha-D-glucose 6-phosphotransferase, EC 2.7.1.1, 2.7.1.2
   ATP + ALPHA-D-GLUCOSE -> H+ + ADP + 6-O-phosphonato-alpha-D-glucopyranose  (cytosol)
   Genes: NP_414928.2 or NP_415637.1

41. alpha-D-Glucose 6-phosphate ketol-isomerase, EC 5.3.1.9
   6-O-phosphonato-alpha-D-glucopyranose <-> 6-O-phosphonato-beta-D-fructofuranose  (cytosol)
   Genes: NP_418449.1

42. ATP:D-fructose-6-phosphate 1-phosphotransferase, EC 2.7.1.11
   ATP + 6-O-phosphonato-beta-D-fructofuranose -> H+ + ADP + 1,6-di-O-phosphonato-beta-D-fructofuranose  (cytosol)
   Genes: NP_418351.1

Genes: NP_416191.1, NP_416368.1, NP_414928.2, NP_415637.1, NP_417259.1, NP_418351.1, NP_418449.1, NP_418354.1, NP_416293.1, NP_417402.1, NP_416600.4, NP_417401.1, NP_415276.1, NP_418069.1, NP_416237.3, NP_416673.1

Subsystem: glycolysis III (from glucose)